16bestgem Thalassiosira pseudonana: cardiolipin biosynthesis III
Organism: Thalassiosira pseudonana
3 reactions and 7 genes.

- a CDP-diacylglycerol + sn-glycerol 3-phosphate -> CMP + a phosphatidylglycerophosphate + H+ in the cytosol. 3-phosphatidyl-1'-glycerol-3'-phosphate synthase, encoded by (THAPSDRAFT_262734) or (THAPSDRAFT_37097).
- a phosphatidylglycerophosphate + H2O -> a phosphatidylglycerol + phosphate in the cytosol. PGP phosphatase, encoded by (THAPS_38164) or (THAPSDRAFT_268574) or (THAPSDRAFT_4452) or (THAPSDRAFT_33728).
- a phosphatidylethanolamine + a phosphatidylglycerol -> a cardiolipin + ethanolamine in the cytosol. RXN0-7012, encoded by THAPSDRAFT_260941.

Genes: THAPS_38164, THAPSDRAFT_268574, THAPSDRAFT_4452, THAPSDRAFT_33728, THAPSDRAFT_262734, THAPSDRAFT_37097, THAPSDRAFT_260941